Carnitine shuttle (mitochondrial) in Homo sapiens (part 2 of 2)
Subsystem of ecModel_batch (SysBioChalmers/EnzymeConstrained_humanModels), a genome-scale metabolic model of Homo sapiens. It holds 425 reactions and 5 genes.

- (11Z,14Z,17Z)-eicosatrienoyl-CoA + L-carnitine → pmet_HMR_2735 in the mitochondria. (arm), encoded by CRAT or CPT2.
- 7.215e-06 prot_P43155 [extracellular] + pmet_HMR_2735 [mitochondria] → (11Z,14Z,17Z)-eicosatrienoylcarnitine [mitochondria] + CoA [mitochondria]. (No1), encoded by CRAT.
- (11Z,14Z,17Z)-eicosatrienoylcarnitine + CoA → pmet_HMR_2735_REV in the mitochondria. (reversible) (arm), encoded by CRAT or CPT2.
- 7.215e-06 prot_P43155 [extracellular] + pmet_HMR_2735_REV [mitochondria] → (11Z,14Z,17Z)-eicosatrienoyl-CoA [mitochondria] + L-carnitine [mitochondria]. (reversible) (No1), encoded by CRAT.
- 13,16,19-docosatrienoyl-CoA + L-carnitine → pmet_HMR_2738 in the mitochondria. (arm), encoded by CRAT or CPT2.
- 7.215e-06 prot_P43155 [extracellular] + pmet_HMR_2738 [mitochondria] → 13,16,19-docosatrienoylcarnitine [mitochondria] + CoA [mitochondria]. (No1), encoded by CRAT.
- 13,16,19-docosatrienoylcarnitine + CoA → pmet_HMR_2738_REV in the mitochondria. (reversible) (arm), encoded by CRAT or CPT2.
- 7.215e-06 prot_P43155 [extracellular] + pmet_HMR_2738_REV [mitochondria] → 13,16,19-docosatrienoyl-CoA [mitochondria] + L-carnitine [mitochondria]. (reversible) (No1), encoded by CRAT.
- 10,13,16,19-docosatetraenoyl-CoA + L-carnitine → pmet_HMR_2741 in the mitochondria. (arm), encoded by CRAT or CPT2.
- 7.215e-06 prot_P43155 [extracellular] + pmet_HMR_2741 [mitochondria] → 10,13,16,19-docosatetraenoylcarnitine [mitochondria] + CoA [mitochondria]. (No1), encoded by CRAT.
- 10,13,16,19-docosatetraenoylcarnitine + CoA → pmet_HMR_2741_REV in the mitochondria. (reversible) (arm), encoded by CRAT or CPT2.
- 7.215e-06 prot_P43155 [extracellular] + pmet_HMR_2741_REV [mitochondria] → 10,13,16,19-docosatetraenoyl-CoA [mitochondria] + L-carnitine [mitochondria]. (reversible) (No1), encoded by CRAT.
- (7Z,10Z,13Z,16Z)-docosatetraenoyl-CoA + L-carnitine → pmet_HMR_2761 in the mitochondria. (arm), encoded by CRAT or CPT2.
- 7.215e-06 prot_P43155 [extracellular] + pmet_HMR_2761 [mitochondria] → CoA [mitochondria] + ocosatetraenoylcarnitine [mitochondria]. (No1), encoded by CRAT.
- CoA + ocosatetraenoylcarnitine → pmet_HMR_2761_REV in the mitochondria. (reversible) (arm), encoded by CRAT or CPT2.
- 7.215e-06 prot_P43155 [extracellular] + pmet_HMR_2761_REV [mitochondria] → (7Z,10Z,13Z,16Z)-docosatetraenoyl-CoA [mitochondria] + L-carnitine [mitochondria]. (reversible) (No1), encoded by CRAT.
- (4Z,7Z,10Z,13Z,16Z)-docosapentaenoyl-CoA + L-carnitine → pmet_HMR_2766 in the mitochondria. (arm), encoded by CRAT or CPT2.
- 7.215e-06 prot_P43155 [extracellular] + pmet_HMR_2766 [mitochondria] → (4Z,7Z,10Z,13Z,16Z)-docosapentaenoylcarnitine [mitochondria] + CoA [mitochondria]. (No1), encoded by CRAT.
- (4Z,7Z,10Z,13Z,16Z)-docosapentaenoylcarnitine + CoA → pmet_HMR_2766_REV in the mitochondria. (reversible) (arm), encoded by CRAT or CPT2.
- 7.215e-06 prot_P43155 [extracellular] + pmet_HMR_2766_REV [mitochondria] → (4Z,7Z,10Z,13Z,16Z)-docosapentaenoyl-CoA [mitochondria] + L-carnitine [mitochondria]. (reversible) (No1), encoded by CRAT.
- (11Z,14Z)-eicosadienoyl-CoA + L-carnitine → pmet_HMR_2770 in the mitochondria. (arm), encoded by CRAT or CPT2.
- 7.215e-06 prot_P43155 [extracellular] + pmet_HMR_2770 [mitochondria] → CoA [mitochondria] + eicosadienoylcarnitine [mitochondria]. (No1), encoded by CRAT.
- CoA + eicosadienoylcarnitine → pmet_HMR_2770_REV in the mitochondria. (reversible) (arm), encoded by CRAT or CPT2.
- 7.215e-06 prot_P43155 [extracellular] + pmet_HMR_2770_REV [mitochondria] → (11Z,14Z)-eicosadienoyl-CoA [mitochondria] + L-carnitine [mitochondria]. (reversible) (No1), encoded by CRAT.
- (13Z,16Z)-docosadienoyl-CoA + L-carnitine → pmet_HMR_2773 in the mitochondria. (arm), encoded by CRAT or CPT2.
- 7.215e-06 prot_P43155 [extracellular] + pmet_HMR_2773 [mitochondria] → (13Z,16Z)-docosadienoylcarnitine [mitochondria] + CoA [mitochondria] + H+ [mitochondria]. (No1), encoded by CRAT.
- (13Z,16Z)-docosadienoylcarnitine + CoA + H+ → pmet_HMR_2773_REV in the mitochondria. (reversible) (arm), encoded by CRAT or CPT2.
- 7.215e-06 prot_P43155 [extracellular] + pmet_HMR_2773_REV [mitochondria] → (13Z,16Z)-docosadienoyl-CoA [mitochondria] + L-carnitine [mitochondria]. (reversible) (No1), encoded by CRAT.
- 10,13,16-docosatrienoyl-CoA + L-carnitine → pmet_HMR_2776 in the mitochondria. (arm), encoded by CRAT or CPT2.
- 7.215e-06 prot_P43155 [extracellular] + pmet_HMR_2776 [mitochondria] → 10,13,16-docosatrienoylcarnitine [mitochondria] + CoA [mitochondria]. (No1), encoded by CRAT.
- 10,13,16-docosatrienoylcarnitine + CoA → pmet_HMR_2776_REV in the mitochondria. (reversible) (arm), encoded by CRAT or CPT2.
- 7.215e-06 prot_P43155 [extracellular] + pmet_HMR_2776_REV [mitochondria] → 10,13,16-docosatrienoyl-CoA [mitochondria] + L-carnitine [mitochondria]. (reversible) (No1), encoded by CRAT.
- butyryl-CoA + L-carnitine → pmet_HMR_0161_REV in the mitochondria. (reversible) (arm), encoded by CRAT or CPT2.
- 7.215e-06 prot_P43155 [extracellular] + pmet_HMR_0161_REV [mitochondria] → CoA [mitochondria] + O-butanoylcarnitine [mitochondria]. (reversible) (No1), encoded by CRAT.
- CoA + O-butanoylcarnitine → pmet_HMR_0161 in the mitochondria. (arm), encoded by CRAT or CPT2.
- pmet_HMR_0161 [mitochondria] + 7.215e-06 prot_P43155 [extracellular] → butyryl-CoA [mitochondria] + L-carnitine [mitochondria]. (No1), encoded by CRAT.
- L-carnitine [mitochondria] + octanoyl-CoA [mitochondria] + 0.00075689 prot_Q9UKG9 [extracellular] → CoA [mitochondria] + L-octanoylcarnitine [mitochondria]. (reversible) (No1), encoded by CROT.
- L-carnitine [cytosol] + L-octanoylcarnitine [mitochondria] → L-carnitine [mitochondria] + L-octanoylcarnitine [cytosol]. (reversible), encoded by SLC25A20.
- acetyl-CoA + L-carnitine → pmet_HMR_2593_REV in the mitochondria. (reversible) (arm), encoded by CRAT or CPT2.
- 7.215e-06 prot_P43155 [extracellular] + pmet_HMR_2593_REV [mitochondria] → CoA [mitochondria] + O-acetylcarnitine [mitochondria]. (reversible) (No1), encoded by CRAT.
- CoA + O-acetylcarnitine → pmet_HMR_2593 in the mitochondria. (arm), encoded by CRAT or CPT2.
- 7.215e-06 prot_P43155 [extracellular] + pmet_HMR_2593 [mitochondria] → acetyl-CoA [mitochondria] + L-carnitine [mitochondria]. (No1), encoded by CRAT.
- L-carnitine + propanoyl-CoA → pmet_HMR_2598_REV in the mitochondria. (reversible) (arm), encoded by CRAT or CPT2.
- 7.215e-06 prot_P43155 [extracellular] + pmet_HMR_2598_REV [mitochondria] → CoA [mitochondria] + O-propanoylcarnitine [mitochondria]. (reversible) (No1), encoded by CRAT.
- CoA + O-propanoylcarnitine → pmet_HMR_2598 in the mitochondria. (arm), encoded by CRAT or CPT2.
- 7.215e-06 prot_P43155 [extracellular] + pmet_HMR_2598 [mitochondria] → L-carnitine [mitochondria] + propanoyl-CoA [mitochondria]. (No1), encoded by CRAT.
- L-carnitine + malonyl-CoA → pmet_HMR_2601_REV in the mitochondria. (reversible) (arm), encoded by CRAT or CPT2.
- 7.215e-06 prot_P43155 [extracellular] + pmet_HMR_2601_REV [mitochondria] → CoA [mitochondria] + malonyl-carnitin [mitochondria]. (reversible) (No1), encoded by CRAT.
- CoA + malonyl-carnitin → pmet_HMR_2601 in the mitochondria. (arm), encoded by CRAT or CPT2.
- 7.215e-06 prot_P43155 [extracellular] + pmet_HMR_2601 [mitochondria] → L-carnitine [mitochondria] + malonyl-CoA [mitochondria]. (No1), encoded by CRAT.
- L-carnitine + tridecanoyl-CoA → pmet_HMR_2607_REV in the mitochondria. (reversible) (arm), encoded by CRAT or CPT2.
- 7.215e-06 prot_P43155 [extracellular] + pmet_HMR_2607_REV [mitochondria] → CoA [mitochondria] + tridecanoylcarnitine [mitochondria]. (reversible) (No1), encoded by CRAT.
- CoA + tridecanoylcarnitine → pmet_HMR_2607 in the mitochondria. (arm), encoded by CRAT or CPT2.
- 7.215e-06 prot_P43155 [extracellular] + pmet_HMR_2607 [mitochondria] → L-carnitine [mitochondria] + tridecanoyl-CoA [mitochondria]. (No1), encoded by CRAT.
- L-carnitine + myristoyl-CoA → pmet_HMR_2610_REV in the mitochondria. (reversible) (arm), encoded by CRAT or CPT2.
- 7.215e-06 prot_P43155 [extracellular] + pmet_HMR_2610_REV [mitochondria] → CoA [mitochondria] + tetradecanoylcarnitine [mitochondria]. (reversible) (No1), encoded by CRAT.
- CoA + tetradecanoylcarnitine → pmet_HMR_2610 in the mitochondria. (arm), encoded by CRAT or CPT2.
- 7.215e-06 prot_P43155 [extracellular] + pmet_HMR_2610 [mitochondria] → L-carnitine [mitochondria] + myristoyl-CoA [mitochondria]. (No1), encoded by CRAT.
- L-carnitine + pentadecanoyl-CoA → pmet_HMR_2625_REV in the mitochondria. (reversible) (arm), encoded by CRAT or CPT2.
- 7.215e-06 prot_P43155 [extracellular] + pmet_HMR_2625_REV [mitochondria] → CoA [mitochondria] + pentadecanoylcarnitine [mitochondria]. (reversible) (No1), encoded by CRAT.
- CoA + pentadecanoylcarnitine → pmet_HMR_2625 in the mitochondria. (arm), encoded by CRAT or CPT2.
- 7.215e-06 prot_P43155 [extracellular] + pmet_HMR_2625 [mitochondria] → L-carnitine [mitochondria] + pentadecanoyl-CoA [mitochondria]. (No1), encoded by CRAT.
- L-carnitine + palmitoyl-CoA → pmet_HMR_2630_REV in the mitochondria. (reversible) (arm), encoded by CRAT or CPT2.
- 7.215e-06 prot_P43155 [extracellular] + pmet_HMR_2630_REV [mitochondria] → CoA [mitochondria] + L-palmitoylcarnitine [mitochondria]. (reversible) (No1), encoded by CRAT.
- CoA + L-palmitoylcarnitine → pmet_HMR_2630 in the mitochondria. (arm), encoded by CRAT or CPT2.
- 7.215e-06 prot_P43155 [extracellular] + pmet_HMR_2630 [mitochondria] → L-carnitine [mitochondria] + palmitoyl-CoA [mitochondria]. (No1), encoded by CRAT.
- L-carnitine + palmitoleoyl-CoA → pmet_HMR_2640_REV in the mitochondria. (reversible) (arm), encoded by CRAT or CPT2.
- 7.215e-06 prot_P43155 [extracellular] + pmet_HMR_2640_REV [mitochondria] → CoA [mitochondria] + palmitoleoyl-carnitine [mitochondria]. (reversible) (No1), encoded by CRAT.
- CoA + palmitoleoyl-carnitine → pmet_HMR_2640 in the mitochondria. (arm), encoded by CRAT or CPT2.
- 7.215e-06 prot_P43155 [extracellular] + pmet_HMR_2640 [mitochondria] → L-carnitine [mitochondria] + palmitoleoyl-CoA [mitochondria]. (No1), encoded by CRAT.
- L-carnitine + stearoyl-CoA → pmet_HMR_2656_REV in the mitochondria. (reversible) (arm), encoded by CRAT or CPT2.
- 7.215e-06 prot_P43155 [extracellular] + pmet_HMR_2656_REV [mitochondria] → CoA [mitochondria] + stearoylcarnitine [mitochondria]. (reversible) (No1), encoded by CRAT.
- CoA + stearoylcarnitine → pmet_HMR_2656 in the mitochondria. (arm), encoded by CRAT or CPT2.
- 7.215e-06 prot_P43155 [extracellular] + pmet_HMR_2656 [mitochondria] → L-carnitine [mitochondria] + stearoyl-CoA [mitochondria]. (No1), encoded by CRAT.
- cis-vaccenoyl-CoA + L-carnitine → pmet_HMR_2662_REV in the mitochondria. (reversible) (arm), encoded by CRAT or CPT2.
- 7.215e-06 prot_P43155 [extracellular] + pmet_HMR_2662_REV [mitochondria] → CoA [mitochondria] + octadecenoylcarnitine(7) [mitochondria]. (reversible) (No1), encoded by CRAT.
- CoA + octadecenoylcarnitine(7) → pmet_HMR_2662 in the mitochondria. (arm), encoded by CRAT or CPT2.
- 7.215e-06 prot_P43155 [extracellular] + pmet_HMR_2662 [mitochondria] → cis-vaccenoyl-CoA [mitochondria] + L-carnitine [mitochondria]. (No1), encoded by CRAT.
- L-carnitine + oleoyl-CoA → pmet_HMR_2665_REV in the mitochondria. (reversible) (arm), encoded by CRAT or CPT2.
- 7.215e-06 prot_P43155 [extracellular] + pmet_HMR_2665_REV [mitochondria] → CoA [mitochondria] + L-oleoylcarnitine [mitochondria]. (reversible) (No1), encoded by CRAT.
- CoA + L-oleoylcarnitine → pmet_HMR_2665 in the mitochondria. (arm), encoded by CRAT or CPT2.
- 7.215e-06 prot_P43155 [extracellular] + pmet_HMR_2665 [mitochondria] → L-carnitine [mitochondria] + oleoyl-CoA [mitochondria]. (No1), encoded by CRAT.
- L-carnitine + nonadecanoyl-CoA → pmet_HMR_2677_REV in the mitochondria. (reversible) (arm), encoded by CRAT or CPT2.
- 7.215e-06 prot_P43155 [extracellular] + pmet_HMR_2677_REV [mitochondria] → CoA [mitochondria] + nonadecanoylcarnitine [mitochondria]. (reversible) (No1), encoded by CRAT.
- CoA + nonadecanoylcarnitine → pmet_HMR_2677 in the mitochondria. (arm), encoded by CRAT or CPT2.
- 7.215e-06 prot_P43155 [extracellular] + pmet_HMR_2677 [mitochondria] → L-carnitine [mitochondria] + nonadecanoyl-CoA [mitochondria]. (No1), encoded by CRAT.
- eicosanoyl-CoA + L-carnitine → pmet_HMR_2680_REV in the mitochondria. (reversible) (arm), encoded by CRAT or CPT2.
- 7.215e-06 prot_P43155 [extracellular] + pmet_HMR_2680_REV [mitochondria] → CoA [mitochondria] + eicosanoylcarnitine [mitochondria]. (reversible) (No1), encoded by CRAT.
- CoA + eicosanoylcarnitine → pmet_HMR_2680 in the mitochondria. (arm), encoded by CRAT or CPT2.
- 7.215e-06 prot_P43155 [extracellular] + pmet_HMR_2680 [mitochondria] → eicosanoyl-CoA [mitochondria] + L-carnitine [mitochondria]. (No1), encoded by CRAT.
- heneicosanoyl-CoA + L-carnitine → pmet_HMR_2701_REV in the mitochondria. (reversible) (arm), encoded by CRAT or CPT2.
- 7.215e-06 prot_P43155 [extracellular] + pmet_HMR_2701_REV [mitochondria] → CoA [mitochondria] + heneicosanoylcarnitine [mitochondria]. (reversible) (No1), encoded by CRAT.
- CoA + heneicosanoylcarnitine → pmet_HMR_2701 in the mitochondria. (arm), encoded by CRAT or CPT2.
- 7.215e-06 prot_P43155 [extracellular] + pmet_HMR_2701 [mitochondria] → heneicosanoyl-CoA [mitochondria] + L-carnitine [mitochondria]. (No1), encoded by CRAT.
- docosanoyl-CoA + L-carnitine → pmet_HMR_2704_REV in the mitochondria. (reversible) (arm), encoded by CRAT or CPT2.
- 7.215e-06 prot_P43155 [extracellular] + pmet_HMR_2704_REV [mitochondria] → CoA [mitochondria] + docosanoylcarnitine [mitochondria]. (reversible) (No1), encoded by CRAT.
- CoA + docosanoylcarnitine → pmet_HMR_2704 in the mitochondria. (arm), encoded by CRAT or CPT2.
- 7.215e-06 prot_P43155 [extracellular] + pmet_HMR_2704 [mitochondria] → docosanoyl-CoA [mitochondria] + L-carnitine [mitochondria]. (No1), encoded by CRAT.
- L-carnitine + linolenoyl-CoA → pmet_HMR_2713_REV in the mitochondria. (reversible) (arm), encoded by CRAT or CPT2.
- 7.215e-06 prot_P43155 [extracellular] + pmet_HMR_2713_REV [mitochondria] → CoA [mitochondria] + octadecatrienoylcarnitine [mitochondria]. (reversible) (No1), encoded by CRAT.
- CoA + octadecatrienoylcarnitine → pmet_HMR_2713 in the mitochondria. (arm), encoded by CRAT or CPT2.
- 7.215e-06 prot_P43155 [extracellular] + pmet_HMR_2713 [mitochondria] → L-carnitine [mitochondria] + linolenoyl-CoA [mitochondria]. (No1), encoded by CRAT.
- gamma-linolenoyl-CoA + L-carnitine → pmet_HMR_2750_REV in the mitochondria. (reversible) (arm), encoded by CRAT or CPT2.
- 7.215e-06 prot_P43155 [extracellular] + pmet_HMR_2750_REV [mitochondria] → CoA [mitochondria] + gamma-linolenoylcarnitine [mitochondria]. (reversible) (No1), encoded by CRAT.
- CoA + gamma-linolenoylcarnitine → pmet_HMR_2750 in the mitochondria. (arm), encoded by CRAT or CPT2.
- 7.215e-06 prot_P43155 [extracellular] + pmet_HMR_2750 [mitochondria] → gamma-linolenoyl-CoA [mitochondria] + L-carnitine [mitochondria]. (No1), encoded by CRAT.
- dihomo-gamma-linolenoyl-CoA + L-carnitine → pmet_HMR_2754_REV in the mitochondria. (reversible) (arm), encoded by CRAT or CPT2.
- 7.215e-06 prot_P43155 [extracellular] + pmet_HMR_2754_REV [mitochondria] → CoA [mitochondria] + eicosatrienoylcarnitine [mitochondria]. (reversible) (No1), encoded by CRAT.
- CoA + eicosatrienoylcarnitine → pmet_HMR_2754 in the mitochondria. (arm), encoded by CRAT or CPT2.
- 7.215e-06 prot_P43155 [extracellular] + pmet_HMR_2754 [mitochondria] → dihomo-gamma-linolenoyl-CoA [mitochondria] + L-carnitine [mitochondria]. (No1), encoded by CRAT.
- arachidonyl-CoA + L-carnitine → pmet_HMR_2758_REV in the mitochondria. (reversible) (arm), encoded by CRAT or CPT2.
- 7.215e-06 prot_P43155 [extracellular] + pmet_HMR_2758_REV [mitochondria] → arachidonyl-carnitine [mitochondria] + CoA [mitochondria]. (reversible) (No1), encoded by CRAT.
- arachidonyl-carnitine + CoA → pmet_HMR_2758 in the mitochondria. (arm), encoded by CRAT or CPT2.
- 7.215e-06 prot_P43155 [extracellular] + pmet_HMR_2758 [mitochondria] → arachidonyl-CoA [mitochondria] + L-carnitine [mitochondria]. (No1), encoded by CRAT.
- 0.0057438 prot_P23786 [extracellular] + pmet_HMR_2758 [mitochondria] → arachidonyl-CoA [mitochondria] + L-carnitine [mitochondria]. (No2), encoded by CPT2.
- 0.0057438 prot_P23786 [extracellular] + pmet_HMR_2758_REV [mitochondria] → arachidonyl-carnitine [mitochondria] + CoA [mitochondria]. (reversible) (No2), encoded by CPT2.
- 0.0057438 prot_P23786 [extracellular] + pmet_HMR_2754 [mitochondria] → dihomo-gamma-linolenoyl-CoA [mitochondria] + L-carnitine [mitochondria]. (No2), encoded by CPT2.
- 0.0057438 prot_P23786 [extracellular] + pmet_HMR_2754_REV [mitochondria] → CoA [mitochondria] + eicosatrienoylcarnitine [mitochondria]. (reversible) (No2), encoded by CPT2.
- 0.0057438 prot_P23786 [extracellular] + pmet_HMR_2750 [mitochondria] → gamma-linolenoyl-CoA [mitochondria] + L-carnitine [mitochondria]. (No2), encoded by CPT2.
- 0.0057438 prot_P23786 [extracellular] + pmet_HMR_2750_REV [mitochondria] → CoA [mitochondria] + gamma-linolenoylcarnitine [mitochondria]. (reversible) (No2), encoded by CPT2.
- 0.0057438 prot_P23786 [extracellular] + pmet_HMR_2713 [mitochondria] → L-carnitine [mitochondria] + linolenoyl-CoA [mitochondria]. (No2), encoded by CPT2.
- 0.0057438 prot_P23786 [extracellular] + pmet_HMR_2713_REV [mitochondria] → CoA [mitochondria] + octadecatrienoylcarnitine [mitochondria]. (reversible) (No2), encoded by CPT2.
- 0.0057438 prot_P23786 [extracellular] + pmet_HMR_2704 [mitochondria] → docosanoyl-CoA [mitochondria] + L-carnitine [mitochondria]. (No2), encoded by CPT2.
- 0.0057438 prot_P23786 [extracellular] + pmet_HMR_2704_REV [mitochondria] → CoA [mitochondria] + docosanoylcarnitine [mitochondria]. (reversible) (No2), encoded by CPT2.
- 0.0057438 prot_P23786 [extracellular] + pmet_HMR_2701 [mitochondria] → heneicosanoyl-CoA [mitochondria] + L-carnitine [mitochondria]. (No2), encoded by CPT2.
- 0.0057438 prot_P23786 [extracellular] + pmet_HMR_2701_REV [mitochondria] → CoA [mitochondria] + heneicosanoylcarnitine [mitochondria]. (reversible) (No2), encoded by CPT2.
- 0.0057438 prot_P23786 [extracellular] + pmet_HMR_2680 [mitochondria] → eicosanoyl-CoA [mitochondria] + L-carnitine [mitochondria]. (No2), encoded by CPT2.
- 0.0057438 prot_P23786 [extracellular] + pmet_HMR_2680_REV [mitochondria] → CoA [mitochondria] + eicosanoylcarnitine [mitochondria]. (reversible) (No2), encoded by CPT2.
- 0.0057438 prot_P23786 [extracellular] + pmet_HMR_2677 [mitochondria] → L-carnitine [mitochondria] + nonadecanoyl-CoA [mitochondria]. (No2), encoded by CPT2.
- 0.0057438 prot_P23786 [extracellular] + pmet_HMR_2677_REV [mitochondria] → CoA [mitochondria] + nonadecanoylcarnitine [mitochondria]. (reversible) (No2), encoded by CPT2.
- 0.0057438 prot_P23786 [extracellular] + pmet_HMR_2665 [mitochondria] → L-carnitine [mitochondria] + oleoyl-CoA [mitochondria]. (No2), encoded by CPT2.
- 0.0057438 prot_P23786 [extracellular] + pmet_HMR_2665_REV [mitochondria] → CoA [mitochondria] + L-oleoylcarnitine [mitochondria]. (reversible) (No2), encoded by CPT2.
- 0.0057438 prot_P23786 [extracellular] + pmet_HMR_2662 [mitochondria] → cis-vaccenoyl-CoA [mitochondria] + L-carnitine [mitochondria]. (No2), encoded by CPT2.
- 0.0057438 prot_P23786 [extracellular] + pmet_HMR_2662_REV [mitochondria] → CoA [mitochondria] + octadecenoylcarnitine(7) [mitochondria]. (reversible) (No2), encoded by CPT2.
- 0.0057438 prot_P23786 [extracellular] + pmet_HMR_2656 [mitochondria] → L-carnitine [mitochondria] + stearoyl-CoA [mitochondria]. (No2), encoded by CPT2.
- 0.0057438 prot_P23786 [extracellular] + pmet_HMR_2656_REV [mitochondria] → CoA [mitochondria] + stearoylcarnitine [mitochondria]. (reversible) (No2), encoded by CPT2.
- 0.0057438 prot_P23786 [extracellular] + pmet_HMR_2640 [mitochondria] → L-carnitine [mitochondria] + palmitoleoyl-CoA [mitochondria]. (No2), encoded by CPT2.
- 0.0057438 prot_P23786 [extracellular] + pmet_HMR_2640_REV [mitochondria] → CoA [mitochondria] + palmitoleoyl-carnitine [mitochondria]. (reversible) (No2), encoded by CPT2.
- 0.0057438 prot_P23786 [extracellular] + pmet_HMR_2630 [mitochondria] → L-carnitine [mitochondria] + palmitoyl-CoA [mitochondria]. (No2), encoded by CPT2.
- 0.0057438 prot_P23786 [extracellular] + pmet_HMR_2630_REV [mitochondria] → CoA [mitochondria] + L-palmitoylcarnitine [mitochondria]. (reversible) (No2), encoded by CPT2.
- 0.0057438 prot_P23786 [extracellular] + pmet_HMR_2625 [mitochondria] → L-carnitine [mitochondria] + pentadecanoyl-CoA [mitochondria]. (No2), encoded by CPT2.
- 0.0057438 prot_P23786 [extracellular] + pmet_HMR_2625_REV [mitochondria] → CoA [mitochondria] + pentadecanoylcarnitine [mitochondria]. (reversible) (No2), encoded by CPT2.
- 0.0057438 prot_P23786 [extracellular] + pmet_HMR_2610 [mitochondria] → L-carnitine [mitochondria] + myristoyl-CoA [mitochondria]. (No2), encoded by CPT2.
- 0.0057438 prot_P23786 [extracellular] + pmet_HMR_2610_REV [mitochondria] → CoA [mitochondria] + tetradecanoylcarnitine [mitochondria]. (reversible) (No2), encoded by CPT2.
- 0.0057438 prot_P23786 [extracellular] + pmet_HMR_2607 [mitochondria] → L-carnitine [mitochondria] + tridecanoyl-CoA [mitochondria]. (No2), encoded by CPT2.
- 0.0057438 prot_P23786 [extracellular] + pmet_HMR_2607_REV [mitochondria] → CoA [mitochondria] + tridecanoylcarnitine [mitochondria]. (reversible) (No2), encoded by CPT2.
- 0.0057438 prot_P23786 [extracellular] + pmet_HMR_2601 [mitochondria] → L-carnitine [mitochondria] + malonyl-CoA [mitochondria]. (No2), encoded by CPT2.
- 0.0057438 prot_P23786 [extracellular] + pmet_HMR_2601_REV [mitochondria] → CoA [mitochondria] + malonyl-carnitin [mitochondria]. (reversible) (No2), encoded by CPT2.
- 0.0057438 prot_P23786 [extracellular] + pmet_HMR_2598 [mitochondria] → L-carnitine [mitochondria] + propanoyl-CoA [mitochondria]. (No2), encoded by CPT2.
- 0.0057438 prot_P23786 [extracellular] + pmet_HMR_2598_REV [mitochondria] → CoA [mitochondria] + O-propanoylcarnitine [mitochondria]. (reversible) (No2), encoded by CPT2.
- 0.0057438 prot_P23786 [extracellular] + pmet_HMR_2593 [mitochondria] → acetyl-CoA [mitochondria] + L-carnitine [mitochondria]. (No2), encoded by CPT2.
- 0.0057438 prot_P23786 [extracellular] + pmet_HMR_2593_REV [mitochondria] → CoA [mitochondria] + O-acetylcarnitine [mitochondria]. (reversible) (No2), encoded by CPT2.
- CoA [mitochondria] + L-octanoylcarnitine [mitochondria] + 0.00075689 prot_Q9UKG9 [extracellular] → L-carnitine [mitochondria] + octanoyl-CoA [mitochondria]. (No1), encoded by CROT.
- pmet_HMR_0161 [mitochondria] + 0.0057438 prot_P23786 [extracellular] → butyryl-CoA [mitochondria] + L-carnitine [mitochondria]. (No2), encoded by CPT2.
- 0.0057438 prot_P23786 [extracellular] + pmet_HMR_0161_REV [mitochondria] → CoA [mitochondria] + O-butanoylcarnitine [mitochondria]. (reversible) (No2), encoded by CPT2.
- 0.0057438 prot_P23786 [extracellular] + pmet_HMR_2776_REV [mitochondria] → 10,13,16-docosatrienoyl-CoA [mitochondria] + L-carnitine [mitochondria]. (reversible) (No2), encoded by CPT2.
- 0.0057438 prot_P23786 [extracellular] + pmet_HMR_2776 [mitochondria] → 10,13,16-docosatrienoylcarnitine [mitochondria] + CoA [mitochondria]. (No2), encoded by CPT2.
- 0.0057438 prot_P23786 [extracellular] + pmet_HMR_2773_REV [mitochondria] → (13Z,16Z)-docosadienoyl-CoA [mitochondria] + L-carnitine [mitochondria]. (reversible) (No2), encoded by CPT2.
- 0.0057438 prot_P23786 [extracellular] + pmet_HMR_2773 [mitochondria] → (13Z,16Z)-docosadienoylcarnitine [mitochondria] + CoA [mitochondria] + H+ [mitochondria]. (No2), encoded by CPT2.
- 0.0057438 prot_P23786 [extracellular] + pmet_HMR_2770_REV [mitochondria] → (11Z,14Z)-eicosadienoyl-CoA [mitochondria] + L-carnitine [mitochondria]. (reversible) (No2), encoded by CPT2.
- 0.0057438 prot_P23786 [extracellular] + pmet_HMR_2770 [mitochondria] → CoA [mitochondria] + eicosadienoylcarnitine [mitochondria]. (No2), encoded by CPT2.
- 0.0057438 prot_P23786 [extracellular] + pmet_HMR_2766_REV [mitochondria] → (4Z,7Z,10Z,13Z,16Z)-docosapentaenoyl-CoA [mitochondria] + L-carnitine [mitochondria]. (reversible) (No2), encoded by CPT2.
- 0.0057438 prot_P23786 [extracellular] + pmet_HMR_2766 [mitochondria] → (4Z,7Z,10Z,13Z,16Z)-docosapentaenoylcarnitine [mitochondria] + CoA [mitochondria]. (No2), encoded by CPT2.
- 0.0057438 prot_P23786 [extracellular] + pmet_HMR_2761_REV [mitochondria] → (7Z,10Z,13Z,16Z)-docosatetraenoyl-CoA [mitochondria] + L-carnitine [mitochondria]. (reversible) (No2), encoded by CPT2.
- 0.0057438 prot_P23786 [extracellular] + pmet_HMR_2761 [mitochondria] → CoA [mitochondria] + ocosatetraenoylcarnitine [mitochondria]. (No2), encoded by CPT2.
- 0.0057438 prot_P23786 [extracellular] + pmet_HMR_2741_REV [mitochondria] → 10,13,16,19-docosatetraenoyl-CoA [mitochondria] + L-carnitine [mitochondria]. (reversible) (No2), encoded by CPT2.
- 0.0057438 prot_P23786 [extracellular] + pmet_HMR_2741 [mitochondria] → 10,13,16,19-docosatetraenoylcarnitine [mitochondria] + CoA [mitochondria]. (No2), encoded by CPT2.
- 0.0057438 prot_P23786 [extracellular] + pmet_HMR_2738_REV [mitochondria] → 13,16,19-docosatrienoyl-CoA [mitochondria] + L-carnitine [mitochondria]. (reversible) (No2), encoded by CPT2.
- 0.0057438 prot_P23786 [extracellular] + pmet_HMR_2738 [mitochondria] → 13,16,19-docosatrienoylcarnitine [mitochondria] + CoA [mitochondria]. (No2), encoded by CPT2.
- 0.0057438 prot_P23786 [extracellular] + pmet_HMR_2735_REV [mitochondria] → (11Z,14Z,17Z)-eicosatrienoyl-CoA [mitochondria] + L-carnitine [mitochondria]. (reversible) (No2), encoded by CPT2.
- 0.0057438 prot_P23786 [extracellular] + pmet_HMR_2735 [mitochondria] → (11Z,14Z,17Z)-eicosatrienoylcarnitine [mitochondria] + CoA [mitochondria]. (No2), encoded by CPT2.
- 0.0057438 prot_P23786 [extracellular] + pmet_HMR_2732_REV [mitochondria] → (4Z,7Z,10Z,13Z,16Z,19Z)-docosahexaenoyl-CoA [mitochondria] + L-carnitine [mitochondria]. (reversible) (No2), encoded by CPT2.
- 0.0057438 prot_P23786 [extracellular] + pmet_HMR_2732 [mitochondria] → CoA [mitochondria] + docosahexaenoylcarnitine [mitochondria]. (No2), encoded by CPT2.
- 0.0057438 prot_P23786 [extracellular] + pmet_HMR_2729_REV [mitochondria] → (7Z,10Z,13Z,16Z,19Z)-docosapentaenoyl-CoA [mitochondria] + L-carnitine [mitochondria]. (reversible) (No2), encoded by CPT2.
- 0.0057438 prot_P23786 [extracellular] + pmet_HMR_2729 [mitochondria] → (7Z,10Z,13Z,16Z,19Z)-docosapentaenoylcarnitine [mitochondria] + CoA [mitochondria]. (No2), encoded by CPT2.
- 0.0057438 prot_P23786 [extracellular] + pmet_HMR_2724_REV [mitochondria] → (5Z,8Z,11Z,14Z,17Z)-eicosapentaenoyl-CoA [mitochondria] + L-carnitine [mitochondria]. (reversible) (No2), encoded by CPT2.
- 0.0057438 prot_P23786 [extracellular] + pmet_HMR_2724 [mitochondria] → (5Z,8Z,11Z,14Z,17Z)-eicosapentaenoylcarnitine [mitochondria] + CoA [mitochondria]. (No2), encoded by CPT2.
- 0.0057438 prot_P23786 [extracellular] + pmet_HMR_2719_REV [mitochondria] → (8Z,11Z,14Z,17Z)-eicosatetraenoyl-CoA [mitochondria] + L-carnitine [mitochondria]. (reversible) (No2), encoded by CPT2.
- 0.0057438 prot_P23786 [extracellular] + pmet_HMR_2719 [mitochondria] → (8Z,11Z,14Z,17Z)-eicosatetraenoylcarnitine [mitochondria] + CoA [mitochondria]. (No2), encoded by CPT2.
- 0.0057438 prot_P23786 [extracellular] + pmet_HMR_2716_REV [mitochondria] → (6Z,9Z,12Z,15Z)-octadecatetraenoyl-CoA [mitochondria] + L-carnitine [mitochondria]. (reversible) (No2), encoded by CPT2.
- 0.0057438 prot_P23786 [extracellular] + pmet_HMR_2716 [mitochondria] → (6Z,9Z,12Z,15Z)-octadecatetraenoylcarnitine [mitochondria] + CoA [mitochondria]. (No2), encoded by CPT2.
- 0.0057438 prot_P23786 [extracellular] + pmet_HMR_2710_REV [mitochondria] → (11Z)-docosenoyl-CoA [mitochondria] + L-carnitine [mitochondria]. (reversible) (No2), encoded by CPT2.
- 0.0057438 prot_P23786 [extracellular] + pmet_HMR_2710 [mitochondria] → CoA [mitochondria] + docosenoylcarnitine(11) [mitochondria]. (No2), encoded by CPT2.
- 0.0057438 prot_P23786 [extracellular] + pmet_HMR_2707_REV [mitochondria] → (13Z)-docosenoyl-CoA [mitochondria] + L-carnitine [mitochondria]. (reversible) (No2), encoded by CPT2.
- 0.0057438 prot_P23786 [extracellular] + pmet_HMR_2707 [mitochondria] → CoA [mitochondria] + docosenoylcarnitine [mitochondria]. (No2), encoded by CPT2.
- 0.0057438 prot_P23786 [extracellular] + pmet_HMR_2697_REV [mitochondria] → (5Z,8Z,11Z)-eicosatrienoyl-CoA [mitochondria] + L-carnitine [mitochondria]. (reversible) (No2), encoded by CPT2.
- 0.0057438 prot_P23786 [extracellular] + pmet_HMR_2697 [mitochondria] → (5Z,8Z,11Z)-eicosatrienoylcarnitine [mitochondria] + CoA [mitochondria]. (No2), encoded by CPT2.
- 0.0057438 prot_P23786 [extracellular] + pmet_HMR_2692_REV [mitochondria] → (8Z,11Z)-eicosadienoyl-CoA [mitochondria] + L-carnitine [mitochondria]. (reversible) (No2), encoded by CPT2.
- 0.0057438 prot_P23786 [extracellular] + pmet_HMR_2692 [mitochondria] → (8Z,11Z)-eicosadienoylcarnitine [mitochondria] + CoA [mitochondria]. (No2), encoded by CPT2.
- 0.0057438 prot_P23786 [extracellular] + pmet_HMR_2689_REV [mitochondria] → 9-eicosenoyl-CoA [mitochondria] + L-carnitine [mitochondria]. (reversible) (No2), encoded by CPT2.
- 0.0057438 prot_P23786 [extracellular] + pmet_HMR_2689 [mitochondria] → CoA [mitochondria] + eicosenoylcarnitine(11) [mitochondria]. (No2), encoded by CPT2.
- 0.0057438 prot_P23786 [extracellular] + pmet_HMR_2686_REV [mitochondria] → (11Z)-eicosenoyl-CoA [mitochondria] + L-carnitine [mitochondria]. (reversible) (No2), encoded by CPT2.
- 0.0057438 prot_P23786 [extracellular] + pmet_HMR_2686 [mitochondria] → CoA [mitochondria] + eicosenoylcarnitine(9) [mitochondria]. (No2), encoded by CPT2.
- 0.0057438 prot_P23786 [extracellular] + pmet_HMR_2683_REV [mitochondria] → (13Z)-eicosenoyl-CoA [mitochondria] + L-carnitine [mitochondria]. (reversible) (No2), encoded by CPT2.
- 0.0057438 prot_P23786 [extracellular] + pmet_HMR_2683 [mitochondria] → CoA [mitochondria] + eicosenoylcarnitine(7) [mitochondria]. (No2), encoded by CPT2.
- 0.0057438 prot_P23786 [extracellular] + pmet_HMR_2674_REV [mitochondria] → (6Z,9Z)-octadecadienoyl-CoA [mitochondria] + L-carnitine [mitochondria]. (reversible) (No2), encoded by CPT2.
- 0.0057438 prot_P23786 [extracellular] + pmet_HMR_2674 [mitochondria] → (6Z,9Z)-octadecadienoylcarnitine [mitochondria] + CoA [mitochondria]. (No2), encoded by CPT2.
- 0.0057438 prot_P23786 [extracellular] + pmet_HMR_2671_REV [mitochondria] → (7Z)-octadecenoyl-CoA [mitochondria] + L-carnitine [mitochondria]. (reversible) (No2), encoded by CPT2.
- 0.0057438 prot_P23786 [extracellular] + pmet_HMR_2671 [mitochondria] → CoA [mitochondria] + octadecenoylcarnitine(11) [mitochondria]. (No2), encoded by CPT2.
- 0.0057438 prot_P23786 [extracellular] + pmet_HMR_2668_REV [mitochondria] → (9E)-octadecenoyl-CoA [mitochondria] + L-carnitine [mitochondria]. (reversible) (No2), encoded by CPT2.
- 0.0057438 prot_P23786 [extracellular] + pmet_HMR_2668 [mitochondria] → (9E)-octadecenoylcarnitine [mitochondria] + CoA [mitochondria]. (No2), encoded by CPT2.
- 0.0057438 prot_P23786 [extracellular] + pmet_HMR_2659_REV [mitochondria] → (13Z)-octadecenoyl-CoA [mitochondria] + L-carnitine [mitochondria]. (reversible) (No2), encoded by CPT2.
- 0.0057438 prot_P23786 [extracellular] + pmet_HMR_2659 [mitochondria] → CoA [mitochondria] + octadecenoylcarnitine(5) [mitochondria]. (No2), encoded by CPT2.
- 0.0057438 prot_P23786 [extracellular] + pmet_HMR_2653_REV [mitochondria] → 9-heptadecenoyl-CoA [mitochondria] + L-carnitine [mitochondria]. (reversible) (No2), encoded by CPT2.
- 0.0057438 prot_P23786 [extracellular] + pmet_HMR_2653 [mitochondria] → CoA [mitochondria] + heptadecenoylcarnitine(8) [mitochondria]. (No2), encoded by CPT2.
- 0.0057438 prot_P23786 [extracellular] + pmet_HMR_2622_REV [mitochondria] → 5-tetradecenoyl-CoA [mitochondria] + L-carnitine [mitochondria]. (reversible) (No2), encoded by CPT2.
- 0.0057438 prot_P23786 [extracellular] + pmet_HMR_2622 [mitochondria] → CoA [mitochondria] + tetradecenoylcarnitine(9) [mitochondria]. (No2), encoded by CPT2.
- 0.0057438 prot_P23786 [extracellular] + pmet_HMR_2618_REV [mitochondria] → (7Z)-tetradecenoyl-CoA [mitochondria] + L-carnitine [mitochondria]. (reversible) (No2), encoded by CPT2.
- 0.0057438 prot_P23786 [extracellular] + pmet_HMR_2618 [mitochondria] → CoA [mitochondria] + tetradecenoylcarnitine(7) [mitochondria]. (No2), encoded by CPT2.
- 0.0057438 prot_P23786 [extracellular] + pmet_HMR_2613_REV [mitochondria] → (9E)-tetradecenoyl-CoA [mitochondria] + L-carnitine [mitochondria]. (reversible) (No2), encoded by CPT2.
- 0.0057438 prot_P23786 [extracellular] + pmet_HMR_2613 [mitochondria] → CoA [mitochondria] + tetradecenoylcarnitine(5) [mitochondria]. (No2), encoded by CPT2.
- CoA + linoleic-carnitine → pmet_HMR_2745 in the mitochondria. (arm), encoded by CRAT or CPT2.
- 7.215e-06 prot_P43155 [extracellular] + pmet_HMR_2745 [mitochondria] → L-carnitine [mitochondria] + linoleoyl-CoA [mitochondria]. (No1), encoded by CRAT.
- 0.0057438 prot_P23786 [extracellular] + pmet_HMR_2745 [mitochondria] → L-carnitine [mitochondria] + linoleoyl-CoA [mitochondria]. (No2), encoded by CPT2.
- 0.0057438 prot_P23786 [extracellular] + pmet_HMR_2650_REV [mitochondria] → (10Z)-heptadecenoyl-CoA [mitochondria] + L-carnitine [mitochondria]. (reversible) (No2), encoded by CPT2.
- 0.0057438 prot_P23786 [extracellular] + pmet_HMR_2646 [mitochondria] → heptadecanoyl-CoA [mitochondria] + L-carnitine [mitochondria]. (No2), encoded by CPT2.
- 0.0057438 prot_P23786 [extracellular] + pmet_HMR_2635_REV [mitochondria] → 7-hexadecenoyl-CoA [mitochondria] + L-carnitine [mitochondria]. (reversible) (No2), encoded by CPT2.
- 0.0057438 prot_P23786 [extracellular] + pmet_HMR_2604 [mitochondria] → lauroyl-CoA [mitochondria] + L-carnitine [mitochondria]. (No2), encoded by CPT2.